One subsystem of 53345.74 (emmamglass/PATHGENN), a genome-scale metabolic model of Enterococcus durans: 13 reactions and 24 genes.
The model file names no subsystems; reactions are grouped by the subsystem or pathway that their identifiers have in BiGG, VMH, KEGG or MetaCyc, so a group may be only a fragment of its pathway.
The model names genes by KEGG entries, such as ble:BleG1_4014. These are probably homologs, not this organism's own genes.

reaction | equation | compartment | EC | gene rule | PMID
R09800 | Ectoine + H2O ⇌ (2S)-2-acetamido-4-aminobutanoate | cytosol | 3.5.4.44 | ble:BleG1_4014 | -
L-O-Phosphoserine phosphohydrolase | phosphoserine + H2O → L-Serine + Phosphate | cytosol | 3.1.3.3 | obj:EIO64_02585 or bty:Btoyo_4600 or pcat:Pcatena_05720 | -
L-Serine Ammonia-Lyase | L-Serine → NH3 + Pyruvate | cytosol | 4.2.1.13, 4.3.1.17, 4.3.1.19 | edu:LIU_07695 or edu:LIU_07705 or edu:LIU_12775 or edu:LIU_12780 | -
5,10-Methylenetetrahydrofolate:glycine hydroxymethyltransferase | L-Serine + Tetrahydrofolate ⇌ H2O + Glycine + 5-10-Methylenetetrahydrofolate | cytosol | 2.1.2.1 | edu:LIU_04170 or aji:C0Z10_10315 | -
Acetyl-Coa:Glycine C-Acetyltransferase | Acetyl-CoA + Glycine ⇌ CoA + L-2-Amino-acetoacetate | cytosol | 2.3.1.29 | edu:LIU_07680 or ehr:EHR_12255 | -
L-Threonine:NAD+ oxidoreductase | L-Threonine + NAD ⇌ L-2-Amino-acetoacetate + NADH + H+ | cytosol | 1.1.1.103 | als:DJ013_18015 | -
Tryptophan Synthase | L-Serine + Indoleglycerol phosphate ⇌ H2O + L-Tryptophan + Glyceraldehyde3-phosphate | cytosol | 4.2.1.20 | edu:LIU_13330 or edu:LIU_13335 | -
Creatine amidinohydrolase | Creatine + H2O → Urea + Sarcosine | cytosol | 3.5.3.3 | pgd:Gal_00468 or mamo:A6B35_32655 | -
SARCOX-RXN | H2O + O2 + Sarcosine → H2O2 + Glycine + Formaldehyde | cytosol | 1.5.3.1 | pyn:PNA2_0352 | -
dihydrolipoylprotein:NAD+ oxidoreductase | Dihydrolipolprotein + NAD ⇌ Lipoylprotein + NADH + H+ | cytosol | 1.8.1.4 | tsn:W908_07500 or edu:LIU_07070 | -
Aspartate Kinase | ATP + L-Aspartate ⇌ 4-Phospho-L-aspartate + ADP | cytosol | 2.7.2.4 | edu:LIU_13005 | -
Aspartate-Semialdehyde Dehydrogenase | NADPH + H+ + 4-Phospho-L-aspartate ⇌ L-Aspartate4-semialdehyde + NADP + Phosphate | cytosol | 1.2.1.11 | kci:CKCE_0405 or edu:LIU_13010 | -
D-Glycerate Dehydrogenase | Glycerate + NAD ⇌ Hydroxypyruvate + NADH + H+ | cytosol | 1.1.1.26, 1.1.1.29, 1.1.1.81 | hpel:HZS54_15730 | -

Genes: ble:BleG1_4014, obj:EIO64_02585, bty:Btoyo_4600, pcat:Pcatena_05720, edu:LIU_07695, edu:LIU_07705, edu:LIU_12775, edu:LIU_12780, pgd:Gal_00468, mamo:A6B35_32655, als:DJ013_18015, tsn:W908_07500, edu:LIU_07070, edu:LIU_13005, pyn:PNA2_0352, kci:CKCE_0405, edu:LIU_13010, edu:LIU_07680, ehr:EHR_12255, edu:LIU_04170, aji:C0Z10_10315, edu:LIU_13330, edu:LIU_13335, hpel:HZS54_15730

Subsystem: Glycine, serine and threonine metabolism